One subsystem of Lactobacillus salivarius strain KLW010 (Tjmoutinho/Lactobacillus), a genome-scale metabolic model of Ligilactobacillus salivarius: 16 reactions and 2 genes.
The model file names no subsystems; reactions are grouped by the subsystem or pathway that their identifiers have in BiGG, VMH, KEGG or MetaCyc, so a group may be only a fragment of its pathway.

1. cobyrinate:L-glutamine amido-ligase (ADP-forming), EC 6.3.5.11
   2 H2O + 2 ATP + 2 L-Glutamine + Cobyrinate <-> 2 ADP + 2 Phosphate + 2 L-Glutamate + 2 H+ + Cob(II)yrinate diamide  (cytosol)
   Genes: 1624__SBML_DOTdSBML_DOT__peg_._37

2. L-Glutamate:tRNA(Glu) ligase (AMP-forming), EC 6.1.1.17, 6.1.1.24
   ATP + L-Glutamate + tRNA-Glu -> PPi + AMP + H+ + L-Glutamyl-tRNA-Glu  (cytosol)
   Genes: 1624__SBML_DOTdSBML_DOT__peg_._2332

3. Fe(II):oxygen oxidoreductase, EC 1.16.3.1
   2 H2O + 4 fe3 -> O2 + 4 H+ + 4 Fe2+  (cytosol)

4. S-Adenosyl-L-methionine:uroporphyrin-III C-methyltransferase, EC 4.99.1.4
   Sirohydrochlorin + Fe2+ -> 2 H+ + Siroheme  (cytosol)

5. Nicotinate-nucleotide:dimethylbenzimidazole phospho-D-ribosyltransferase, EC 2.4.2.21
   Nicotinate ribonucleotide + Dimethylbenzimidazole -> H+ + Niacin + alpha-Ribazole 5'-phosphate  (cytosol)

6. alpha-ribazole 5-phosphate phosphatase, EC 3.1.3.73
   H2O + alpha-Ribazole 5'-phosphate -> Phosphate + alpha-Ribazole  (cytosol)

7. Adenosylcobalamin 5'-phosphate synthase, EC 2.7.8.26
   alpha-Ribazole + Adenosylcobinamide-GDP -> H+ + GMP + Calomide  (cytosol)

8. protoheme ferro-lyase (protoporphyrin-forming), EC 4.99.1.1
   Heme + 2 H+ -> Protoporphyrin + Fe2+  (cytosol)

9. Protoporphyrinogen-IX:oxygen oxidoreductase, EC 1.3.3.4
   6 H2O + 2 Protoporphyrin -> 3 O2 + 2 ProtoporphyrinogenIX  (cytosol)

10. Coproporphyrinogen:oxygen oxidoreductase(decarboxylating), EC 1.3.3.3
   2 H2O + 2 CO2 + ProtoporphyrinogenIX -> O2 + 2 H+ + CoproporphyrinogenIII  (cytosol)

11. Uroporphyrinogen-III carboxy-lyase, EC 4.1.1.37
   4 CO2 + CoproporphyrinogenIII -> 4 H+ + UroporphyrinogenIII  (cytosol)

12. S-Adenosyl-L-methionine:uroporphyrin-III C-methyltransferase, EC 2.1.1.107
   2 S-Adenosyl-L-methionine + UroporphyrinogenIII -> 2 S-Adenosyl-homocysteine + H+ + Precorrin 2  (cytosol)

13. S-Adenosyl-L-methionine:uroporphyrin-III C-methyltransferase, EC 1.3.1.76
   NAD + Precorrin 2 -> NADH + 2 H+ + Sirohydrochlorin  (cytosol)

14. ATP:cobinamide Cobeta-adenosyltransferase, EC 2.5.1.17
   ATP + H+ + Cobinamide -> Triphosphate + Adenosyl cobinamide  (cytosol)

15. Adenosyl cobinamide kinase, EC 2.7.1.156
   ATP + Adenosyl cobinamide -> ADP + H+ + Adenosyl cobinamide phosphate  (cytosol)

16. Adenosyl cobinamide phosphate guanyltransferase, EC 2.7.7.62
   GTP + Adenosyl cobinamide phosphate -> PPi + H+ + Adenosylcobinamide-GDP  (cytosol)

Genes: 1624__SBML_DOTdSBML_DOT__peg_._2332, 1624__SBML_DOTdSBML_DOT__peg_._37

Subsystem: Porphyrin and chlorophyll metabolism